Nucleotide sugar metabolism in Cutibacterium acnes HL020PA1
Subsystem of AGORA2 Cutibacterium acnes HL020PA1, a genome-scale metabolic model of Cutibacterium acnes HL020PA1, version 2.01. It holds 3 reactions and 5 genes.

1. CDP-3,6-dideoxy-D-glucose 2-epimerase (DDOGE)
   CDP-3,6-dideoxy-D-glucose <=> CDP-3,6-dideoxy-D-mannose  (cytosol)
   Genes: HMPREF9563_RS09205

2. Glucose-1-Phosphate Thymidylyltransferase (G1PTT), EC 2.7.7.24
   dTTP + D-Glucose 1-phosphate + proton => dTDP-glucose(2-) + Diphosphate  (cytosol)
   Genes: HMPREF9563_RS08165 or WP_002515732.1

3. ATP:D-ribose-5-phosphate 1-phosphotransferase (R5PPT)
   ATP + alpha-D-Ribose 5-phosphate <=> ADP + proton + D-Ribose 1,5-bisphosphate  (cytosol)
   Genes: WP_002518996.1 or HMPREF9563_RS03360

Genes: HMPREF9563_RS09205, HMPREF9563_RS08165, WP_002515732.1, WP_002518996.1, HMPREF9563_RS03360